One subsystem of AGORA2 Salmonella enterica subsp enterica serovar Agona str 37 F 02, a genome-scale metabolic model of Salmonella enterica subsp enterica serovar Agona str 37 F 02, version 2.01: 3 reactions and 7 genes.

1. 3-Sulfoalanine Carboxy-Lyase, EC 4.1.1.15, 4.1.1.29
   L-cysteate(1-) + H+ => CO2 + Taurine  (cytosol)
   Genes: WP_001278580.1 or WP_000978690.1

2. L-arginine:taurine amidinotransferase
   L-arginine + Taurine <=> Ornithine + Taurocyamine  (cytosol)
   Genes: WP_000130175.1 or SA37_RS20710 or SA37_RS23155 or SA37_RS15845

3. Hypotaurine:NAD+ Oxidoreductase
   H2O + Hypotaurine + NAD+ <=> H+ + NADH + Taurine  (cytosol)
   Genes: WP_000160777.1

Genes: WP_001278580.1, WP_000978690.1, WP_000130175.1, SA37_RS20710, SA37_RS23155, SA37_RS15845, WP_000160777.1

Subsystem: Taurine and hypotaurine metabolism